89093.5 (emmamglass/ProbioticsAndWomensHealth): Tryptophan metabolism
Organism: Ignavigranum ruoffiae
7 reactions and 10 genes.
The model file names no subsystems; reactions are grouped by the subsystem or pathway that their identifiers have in BiGG, VMH, KEGG or MetaCyc, so a group may be only a fragment of its pathway.
Identifiers like phar:NCTC13077_00311 are KEGG genes, often of other species, which seem to stand in for this genome's matching genes.

1. Hydorogen-peroxide:hydrogen-peroxide oxidoreductase (rxn11962_c), EC 1.11.1.21, 1.11.1.6
   2 3-Hydroxyanthranilate + 4 O2 → 2 O2- + Cinnavalininate + 2 H2O2 + 2 H+  (cytosol)
   Genes: phar:NCTC13077_00311

2. Indole Acetamide Hydrolase (rxn38702_c), EC 3.5.1.4
   Indole-3-acetamide + H2O → Indoleacetate + NH3  (cytosol)
   Genes: lagg:B0E33_10030 or vei:Veis_0353 or jeh:EJN90_00240

3. Indole-3-acetaldehyde:NAD+ oxidoreductase (rxn31901_c), EC 1.2.1.3
   Indoleacetaldehyde + H2O + NAD ⇌ NADH + 2 H+ + Indoleacetate  (cytosol)
   Genes: asan:AWM72_05480 or sld:T261_0279 or phar:NCTC13077_00186

4. 5-Hydroxyindoleacetaldehyde:NAD+ oxidoreductase (rxn33432_c), EC 1.2.1.3
   5-Hydroxyindoleacetaldehyde + H2O + NAD ⇌ 5-Hydroxyindoleacetate + NADH + 2 H+  (cytosol)
   Genes: asan:AWM72_05480 or sld:T261_0279 or phar:NCTC13077_00186

5. Acetyl-CoA:aralkylamine N-acetyltransferase (rxn02084_c), EC 2.3.1.87
   Serotonin + Acetyl-CoA → N-Acetylserotonin + CoA + H+  (cytosol)
   Genes: dov:DSCO28_11060 or dto:TOL2_C19160

6. 2-Aminomuconate Aminohydrolase (rxn02743_c), EC 3.5.99.5
   o-Aminomuconate + H2O → 4-Oxalocrotonate + NH3  (cytosol)
   Genes: rti:DC20_11895

7. 2-Oxoadipate Dehydrogenase Complex (rxn33618_c), EC 1.2.4.2, 1.8.1.4, 2.3.1.61
   NAD + CoA + 2-Oxoadipate ⇌ NADH + CO2 + Glutaryl-CoA  (cytosol)